# De Novo Triacylglycerol Biosynthesis TG(21:0/15:0/i-24:0) (SMP0105797, PW106838)

Organism: Rattus norvegicus
Category: Metabolic

## Reactions and transport
1. NADH + Dihydroxyacetone phosphate + Hydrogen Ion => NAD + Glycerol 3-phosphate; catalysed by Glycerol-3-phosphate dehydrogenase [NAD(+)], cytoplasmic (Gpd1l)
2. Heneicosanoyl-CoA + Glycerol 3-phosphate => Coenzyme A + LPA(21:0/0:0); catalysed by Glycerol-3-phosphate acyltransferase 2, mitochondrial (Gpat2)
3. Transport: LPA(21:0/0:0) [Mitochondrial Outer Membrane] => LPA(21:0/0:0) [Endoplasmic Reticulum Membrane]
4. LPA(21:0/0:0) + Pentadecanoyl-CoA => Coenzyme A + PA(21:0/15:0); catalysed by 1-acylglycerol-3-phosphate O-acyltransferase 1
5. Water + PA(21:0/15:0) => DG(21:0/15:0/0:0) + Phosphate; catalysed by Lipin 2
6. Isotetracosanoyl-CoA + DG(21:0/15:0/0:0) => Coenzyme A + TG(21:0/15:0/i-24:0); catalysed by Diacylglycerol O-acyltransferase (Dgat1)

## Linked pathways
Glycolysis via Dihydroxyacetone phosphate

## Proteins
Glycerol-3-phosphate dehydrogenase [NAD(+)] (Gpd1l, D3ZAP9); Glycerol-3-phosphate acyltransferase 2, mitochondrial (Gpat2, D3ZI76); 1-acylglycerol-3-phosphate O-acyltransferase 1; Lipin 2; Diacylglycerol O-acyltransferase 1 (Dgat1, Q9ERM3)

## Metabolites
Coenzyme A; DG(21:0/15:0/0:0); Dihydroxyacetone phosphate; Glycerol 3-phosphate; Heneicosanoyl-CoA; Hydrogen Ion; Isotetracosanoyl-CoA; LPA(21:0/0:0); NAD; NADH; PA(21:0/15:0); Pentadecanoyl-CoA; Phosphate; TG(21:0/15:0/i-24:0); Water

## Description
A triglyceride (TG, triacylglycerol, TAG, or triacylglyceride) is an ester derived from glycerol and three fatty acids. Triglycerides are the main constituents of body fat in humans and other animals, as well as vegetable fat. They are also present in the blood to enable the bidirectional transference of adipose fat and blood glucose from the liver, and are a major component of human skin oils (Wikipedia). De novo biosynthesis of triglycerides is also known as the phosphatidic acid pathway, and it is mainly associated with the liver and adipose tissue. All membrane-localized enzymes are coloured dark green in the image. First, dihydroxyacetone phosphate (or glycerone phosphate) from glycolysis is used by the cytosolic enzyme glycerol-3-phosphate dehydrogenase [NAD(+)] to synthesize sn-glycerol 3-phosphate. Second, the mitochondrial outer membrane enzyme glycerol-3-phosphate acyltransferase esterifies an acyl-group to the sn-1 position of sn-glycerol 3-phosphate to form 1-acyl-sn-glycerol 3-phosphate (lysophosphatidic acid or LPA). The next three steps are localized to the endoplasmic reticulum membrane. The enzyme 1-acyl-sn-glycerol-3-phosphate acyltransferase converts LPA into phosphatidic acid (1,2-diacyl-sn-glycerol 3-phosphate) by esterifying an acyl-group to the sn-2 position of the glycerol backbone. Next, magnesium-dependent phosphatidate phosphatase catalyzes the conversion of phosphatidic acid into diacylglycerol. Last, the enzyme diacylglycerol O-acyltransferase synthesizes triacylglycerol from diacylglycerol and a fatty acyl-CoA.